PheH2_transposed_filled_constrained (YahyaFarooqi/AntiGEM): Lipids
Organism: Bacillus subtilis subsp. subtilis str. 168
28 reactions and 21 genes.
The model file names no subsystems; reactions are grouped by the subsystem or pathway that their identifiers have in BiGG, VMH, KEGG or MetaCyc, so a group may be only a fragment of its pathway.

reaction | equation | compartment | EC | gene rule | PMID
3 hydroxyacyl CoA dehydrogenase  acetoacetyl CoA | Acetoacetyl-CoA + H+ + NADH → S 3 Hydroxybutyryl CoA + NAD+ | cytosol | 1.1.1.35 | fadN [BSU32840] or mmgB [BSU24160] | -
3 hydroxyacyl CoA dehydratase  3 hydroxybutanoyl CoA | S 3 Hydroxybutyryl CoA → Crotonoyl-CoA + H2O | cytosol | 4.2.1.150, 4.2.1.17, 4.2.1.55 | ldeF [BSU18220] or fadB [BSU28540] | -
Enoyl CoA hydratase  bacterial | 2-Methylprop-2-enoyl-CoA + H2O + H+ → S 3 Hydroxyisobutyryl CoA | cytosol | 4.2.1.17 | ldeF [BSU18220] or fadB [BSU28540] | -
3 hydroxyacyl CoA dehydratase  3 hydroxydodecanoyl CoA | (S)-3-Hydroxydodecanoyl-CoA → H2O + Trans Dodec 2 enoyl CoA | cytosol | 4.2.1.17, 4.2.1.74 | fadB [BSU28540] or ldeF [BSU18220] | -
Acyl CoA dehydrogenase  dodecanoyl CoA | H+ + NADH + Trans Dodec 2 enoyl CoA → Dodecanoyl CoA n C120CoA + NAD+ | cytosol | - | mmgC [BSU24150] or acdA [BSU37170] | -
Acetyl CoA C acyltransferase  dodecanoyl CoA | Acetyl-CoA + Dodecanoyl CoA n C120CoA → 3-Oxotetradecanoyl-CoA + CoA | cytosol | - | fadA [BSU32830] | -
Fatty acid  CoA ligase  Iso C140 | ATP + CoA + Fatty acid (Iso-C14:0) → AMP + Iso C140 CoA + Diphosphate | cytosol | - | ldeI [BSU18250] or yhfT [BSU10360] or lcfA [BSU28560] or lcfB [BSU10270] | -
1 acylglycerol 3 phosphate O acyltransferase | 0.01 1 Acyl sn glycerol 3 phsophate + 0.07 Iso C170 CoA + 0.17 Anteiso C170 CoA + 0.01 Iso C140 CoA + 0.2 Iso C150 CoA + 0.34 Anteiso C150 CoA + 0.05 Iso C160 CoA + 0.1 Palmitoyl-CoA (n-C16:0CoA) + 0.03 Stearyl CoA n C180CoA + 0.03 Tetradecanoyl-CoA (n-C14:0CoA) → 0.01 1 2 diacyl sn glycerol 3 phosphate + CoA | cytosol | - | plsC [BSU09540] | -
Phosphatidic acid phosphatase | 0.01 1 2 diacyl sn glycerol 3 phosphate + H2O → 0.01 1 2 diacylglycerol + Phosphate | cytosol | - | - | -
UDP glucosyltransferase  monoglucosyl | 0.01 1 2 diacylglycerol + UDPglucose → H+ + 0.01 Monoglucosyl 1 2 diacylglycerol + UDP | cytosol | - | ugtP [BSU21920] | -
UDP glucosyltransferase  triglucosyl | 0.01 1 2 diacylglycerol + 3 UDPglucose → 3 H+ + 0.01 Triglucosyl 1 2 diacylglycerol + 3 UDP | cytosol | - | ugtP [BSU21920] | -
UDP glucosyltransferase  diglucosyl | 0.01 1 2 diacylglycerol + 2 UDPglucose → 0.01 Diglucosyl 1 2 diacylglycerol + 2 H+ + 2 UDP | cytosol | - | ugtP [BSU21920] | -
Phosphatidate cytidylyltransferase | 0.01 1 2 diacyl sn glycerol 3 phosphate + CTP + H+ → 0.01 CDPdiacylglycerol B subtilis + Diphosphate | cytosol | - | cdsA [BSU16540] | -
CDPdiacylglycerolsn glycerol 3 phosphate 3 phosphatidyltransferase | 0.01 CDPdiacylglycerol B subtilis + Glycerol 3-phosphate → CMP + H+ + 0.01 Phosphatidylglycerophosphate B subtilis | cytosol | - | pgsA [BSU16920] | -
Phosphatidylglycerophosphate phosphohydrolase | H2O + 0.01 Phosphatidylglycerophosphate B subtilis → 0.01 Phosphatidylglycerol B subtils + Phosphate | cytosol | - | - | -
Cardiolipin synthase | 0.02 Phosphatidylglycerol B subtils → 0.01 Cardiolipin B subtilis + Glycerol | cytosol | - | clsB [BSU37190] or clsC [BSU37240] or clsA [BSU36590] | -
Lysylphosphatidylglycerol synthesis | ATP + L-Lysine + 0.01 Phosphatidylglycerol B subtils → AMP + H+ + 0.01 Lysylphophatidylglycerol + Diphosphate | cytosol | - | BG12900 | -
CDPdiacylglycerol serine O phosphatidyltransferase | 0.01 CDPdiacylglycerol B subtilis + L-Serine → CMP + H+ + 0.01 Phosphatidylserine B subtilis | cytosol | - | pssA [BSU02270] | -
Phosphatidylserine decarboxylase | 0.01 Phosphatidylserine B subtilis → CO2 + 0.01 Phosphatidylethanolamine B subtilis | cytosol | - | psd [BSU02290] | -
Glycerol 3 phosphate O acyltransferase | 0.07 Iso C170 CoA + 0.17 Anteiso C170 CoA + 0.01 Iso C140 CoA + 0.2 Iso C150 CoA + 0.34 Anteiso C150 CoA + 0.05 Iso C160 CoA + Glycerol 3-phosphate + 0.1 Palmitoyl-CoA (n-C16:0CoA) + 0.03 Stearyl CoA n C180CoA + 0.03 Tetradecanoyl-CoA (n-C14:0CoA) → 0.01 1 Acyl sn glycerol 3 phsophate + CoA | cytosol | - | - | -
Fatty acid  CoA ligase  Iso C150 | ATP + CoA + Fatty acid (Iso-C15:0) → AMP + Iso C150 CoA + Diphosphate | cytosol | - | yhfT [BSU10360] or ldeI [BSU18250] or lcfA [BSU28560] or lcfB [BSU10270] | -
Acyl CoA dehydrogenase  decanoyl CoA | Trans-Dec-2-enoyl-CoA + H+ + NADH → Decanoyl CoA + NAD+ | cytosol | 1.3.99.3 | acdA [BSU37170] or mmgC [BSU24150] | -
Acetyl CoA C acyltransferase  decanoyl CoA | Acetyl-CoA + Decanoyl CoA → 3-Oxododecanoyl-CoA + CoA | cytosol | 2.3.1.16 | fadA [BSU32830] | -
Acyl-CoA dehydrogenase (hexadecanoyl-CoA) | H+ + Trans-Hexadec-2-enoyl-CoA + NADH → NAD+ + Palmitoyl-CoA (n-C16:0CoA) | cytosol | - | mmgC [BSU24150] or acdA [BSU37170] | -
Fatty acid  CoA ligase  Iso C170 | ATP + CoA + Fatty acid (Iso-C17:0) → AMP + Iso C170 CoA + Diphosphate | cytosol | - | yhfT [BSU10360] or ldeI [BSU18250] or lcfB [BSU10270] or lcfA [BSU28560] | -
Fatty acid  CoA ligase  anteiso C170 | ATP + CoA + Fatty acid (Anteiso-C17:0) → AMP + Anteiso C170 CoA + Diphosphate | cytosol | - | lcfA [BSU28560] or lcfB [BSU10270] or yhfT [BSU10360] or ldeI [BSU18250] | -
Fatty acid  CoA ligase  anteiso C150 | ATP + CoA + Fatty acid (Anteiso-C15:0) → AMP + Anteiso C150 CoA + Diphosphate | cytosol | - | lcfA [BSU28560] or ldeI [BSU18250] or yhfT [BSU10360] or lcfB [BSU10270] | -
Fatty acid  CoA ligase  Iso C160 | ATP + CoA + Fatty acid (iso-C16:0) → AMP + Iso C160 CoA + Diphosphate | cytosol | - | lcfB [BSU10270] or yhfT [BSU10360] or ldeI [BSU18250] or lcfA [BSU28560] | -

Genes: fadA, plsC, pgsA, pssA, clsB, clsC, clsA, fadN, mmgB, ldeF, fadB, BG12900, psd, ugtP, ldeI, yhfT, lcfA, lcfB, acdA, mmgC, cdsA